2-Oxocarboxylic acid metabolism in an organism or community that the file does not name
Subsystem of cleanWorkspace (franciscozorrilla/Chalmers-iGEM2018), a genome-scale metabolic model of an organism or community that the file does not name. It holds 41 reactions and 38 genes.

1. 3-isopropylmalate dehydratase (r_0060), EC 4.2.1.33
   (2R,3S)-3-isopropylmalate <=> 2-isopropylmaleic acid + water  (system)
   Genes: KQC43886.1
   Note: Included by getModelFromHomology

2. 2-isopropylmalate hydratase (r_0023), EC 4.2.1.33
   2-isopropylmaleic acid + water <=> 2-isopropylmalate  (system)
   Genes: KQC43886.1
   Note: Included by getModelFromHomology

3. 3-isopropylmalate dehydrogenase (r_0061), EC 1.1.1.85
   (2R,3S)-3-isopropylmalate + NAD => (2S)-2-isopropyl-3-oxosuccinate + H+ + NADH  (system)
   Genes: KQC45281.1 or KQC45797.1
   Note: Included by getModelFromHomology

4. 2-oxo-4-methyl-3-carboxypentanoate decarboxylation (r_0029), EC 2.6.1.42
   (2S)-2-isopropyl-3-oxosuccinate + H+ => 4-methyl-2-oxopentanoate + carbon dioxide  (system)
   Genes: KQC42840.1 or KQC43370.1
   Note: Included by getModelFromHomology

5. leucine transaminase (r_0699), EC 2.6.1.42
   2-oxoglutarate + L-leucine <=> 4-methyl-2-oxopentanoate + L-glutamate  (system)
   Genes: KQC42840.1 or KQC43370.1
   Note: Included by getModelFromHomology

6. 2-aminoadipate transaminase (r_0018), EC 2.6.1.39, 2.6.1.57, 2.6.1.7
   2-oxoadipic acid + L-glutamate <=> 2-oxoglutarate + L-2-aminoadipate  (system)
   Genes: KQC43024.1 or KQC44052.1 or KQC44463.1
   Note: Included by getModelFromHomology

7. aspartate transaminase (r_0216), EC 2.6.1.1
   2-oxoglutarate + L-aspartate <=> L-glutamate + oxaloacetate  (system)
   Genes: KQC42154.1 or KQC42727.1
   Note: Included by getModelFromHomology

8. acteylornithine transaminase (r_0118), EC 2.6.1.11
   2-acetamido-5-oxopentanoate + L-glutamate => 2-oxoglutarate + N(2)-acetyl-L-ornithine  (system)
   Genes: KQC41265.1
   Note: Included by getModelFromHomology

9. homocitrate synthase (r_0543), EC 2.3.3.14
   2-oxoglutarate + acetyl-CoA + water => coenzyme A + H+ + homocitrate  (system)
   Genes: KQC45082.1 or KQC45128.1
   Note: Included by getModelFromHomology

10. 2-methylcitrate dehydratase (r_0027), EC 4.2.1.36
   homocitrate <=> but-1-ene-1,2,4-tricarboxylic acid + water  (system)
   Genes: KQC44750.1
   Note: Included by getModelFromHomology

11. homoacontinate hydratase (r_0542), EC 4.2.1.36
   but-1-ene-1,2,4-tricarboxylic acid + water <=> homoisocitrate  (system)
   Genes: KQC42388.1 or KQC43149.1 or KQC44750.1
   Note: Included by getModelFromHomology

12. homoisocitrate dehydrogenase (r_0545), EC 1.1.1.87
   homoisocitrate + NAD => 2-oxoadipic acid + carbon dioxide + H+ + NADH  (system)
   Genes: KQC41021.1 or KQC43295.1
   Note: Included by getModelFromHomology

13. isocitrate dehydrogenase (NADP) (r_0659), EC 1.1.1.42
   isocitrate + NADP(+) <=> 2-oxoglutarate + carbon dioxide + NADPH  (system)
   Genes: KQC41362.1 or KQC42281.1 or KQC45020.1
   Note: Included by getModelFromHomology

14. isoleucine transaminase (r_0663), EC 2.6.1.42
   2-oxoglutarate + L-isoleucine <=> (S)-3-methyl-2-oxopentanoate + L-glutamate  (system)
   Genes: KQC42840.1 or KQC43370.1
   Note: Included by getModelFromHomology

15. aspartate transaminase (r_0217), EC 2.6.1.1
   L-glutamate + oxaloacetate => 2-oxoglutarate + L-aspartate  (system)
   Genes: KQC42154.1 or KQC42727.1
   Note: Included by getModelFromHomology

16. L-alanine transaminase (r_0674), EC 2.6.1.2
   2-oxoglutarate + L-alanine <=> L-glutamate + pyruvate  (system)
   Genes: KQC42211.1 or KQC44857.1
   Note: Included by getModelFromHomology

17. N-acteylglutamate synthase (r_0761), EC 2.3.1.1, 2.3.1.35
   acetyl-CoA + L-glutamate => coenzyme A + H+ + N-acetyl-L-glutamate  (system)
   Genes: KQC41820.1 or KQC43034.1
   Note: Included by getModelFromHomology

18. acetylglutamate kinase (r_0115), EC 1.2.1.38, 2.7.2.8
   ATP + N-acetyl-L-glutamate => ADP + N-acetyl-L-gamma-glutamyl phosphate  (system)
   Genes: KQC44383.1
   Note: Included by getModelFromHomology

19. N-acetyl-g-glutamyl-phosphate reductase (r_0759), EC 1.2.1.38, 2.7.2.8
   H+ + N-acetyl-L-gamma-glutamyl phosphate + NADPH => 2-acetamido-5-oxopentanoate + NADP(+) + phosphate  (system)
   Genes: KQC44383.1
   Note: Included by getModelFromHomology

20. isocitrate dehydrogenase (NADP+), peroxisomal (r_0661), EC 1.1.1.42
   isocitrate + NADP(+) => 2-oxoglutarate + carbon dioxide + NADPH  (system)
   Genes: KQC41362.1 or KQC42281.1 or KQC45020.1
   Note: Included by getModelFromHomology

21. L-erythro-4-hydroxyglutamate:2-oxoglutarate aminotransferase (r_0681), EC 2.6.1.1
   2-oxoglutarate + erythro-4-hydroxy-L-glutamic acid => 4-hydroxy-2-oxoglutarate + L-glutamate  (system)
   Genes: KQC42154.1 or KQC42727.1
   Note: Included by getModelFromHomology

22. ornithine transacetylase (r_0818), EC 2.3.1.1, 2.3.1.35
   L-glutamate + N(2)-acetyl-L-ornithine => N-acetyl-L-glutamate + ornithine  (system)
   Genes: KQC41820.1
   Note: Included by getModelFromHomology

23. phenylalanine transaminase (r_0851), EC 2.6.1.39, 2.6.1.57
   2-oxoglutarate + L-phenylalanine <=> keto-phenylpyruvate + L-glutamate  (system)
   Genes: KQC44052.1
   Note: Included by getModelFromHomology

24. tyrosine transaminase (r_1063), EC 2.6.1.39, 2.6.1.57
   3-(4-hydroxyphenyl)pyruvate + L-glutamate <=> 2-oxoglutarate + L-tyrosine  (system)
   Genes: KQC44052.1
   Note: Included by getModelFromHomology

25. tryptophan transaminase (r_1056), EC 2.6.1.39, 2.6.1.57
   2-oxoglutarate + L-tryptophan => indole-3-pyruvate + L-glutamate  (system)
   Genes: KQC44052.1
   Note: Included by getModelFromHomology

26. tyrosine transaminase (r_1065), EC 2.6.1.1
   3-(4-hydroxyphenyl)pyruvate + L-glutamate => 2-oxoglutarate + L-tyrosine  (system)
   Genes: KQC42154.1 or KQC42727.1
   Note: Included by getModelFromHomology

27. valine transaminase (r_1087), EC 2.6.1.42
   2-oxoglutarate + L-valine <=> 3-methyl-2-oxobutanoate + L-glutamate  (system)
   Genes: KQC42840.1 or KQC43370.1
   Note: Included by getModelFromHomology

28. 2-isopropylmalate synthase (r_0024), EC 2.3.3.13
   3-methyl-2-oxobutanoate + acetyl-CoA + water => 2-isopropylmalate + coenzyme A + H+  (system)
   Genes: KQC41047.1 or KQC41447.1
   Note: Included by getModelFromHomology

29. 2-aceto-2-hydroxybutanoate synthase (r_0016), EC 2.2.1.6
   2-oxobutanoate + H+ + pyruvate => (S)-2-acetyl-2-hydroxybutanoate + carbon dioxide  (system)
   Genes: KQC41862.1 or (KQC45275.1 and KQC41862.1)
   Note: Included by getModelFromHomology

30. ketol-acid reductoisomerase (2-aceto-2-hydroxybutanoate) (r_0669), EC 1.1.1.86
   (S)-2-acetyl-2-hydroxybutanoate + H+ + NADPH => (2R,3R)-2,3-dihydroxy-3-methylpentanoate + NADP(+)  (system)
   Genes: KQC42433.1
   Note: Included by getModelFromHomology

31. dihydroxy-acid dehydratase (2,3-dihydroxy-3-methylpentanoate) (r_0353), EC 4.2.1.9
   (2R,3R)-2,3-dihydroxy-3-methylpentanoate => (S)-3-methyl-2-oxopentanoate + water  (system)
   Genes: KQC42958.1
   Note: Included by getModelFromHomology

32. acetolactate synthase (r_0097), EC 2.2.1.6
   H+ + 2 pyruvate => 2-acetyllactic acid + carbon dioxide  (system)
   Genes: KQC41862.1 or (KQC45275.1 and KQC41862.1)
   Note: Included by getModelFromHomology

33. acetohydroxy acid isomeroreductase (r_0096), EC 1.1.1.86
   2-acetyllactic acid + H+ + NADPH => (R)-2,3-dihydroxy-3-methylbutanoate + NADP(+)  (system)
   Genes: KQC42433.1
   Note: Included by getModelFromHomology

34. dihydroxy-acid dehydratase (2,3-dihydroxy-3-methylbutanoate) (r_0352), EC 4.2.1.9
   (R)-2,3-dihydroxy-3-methylbutanoate => 3-methyl-2-oxobutanoate + water  (system)
   Genes: KQC42958.1
   Note: Included by getModelFromHomology

35. aspartate kinase (r_0215), EC 2.7.2.4
   ATP + L-aspartate => 4-phospho-L-aspartate + ADP  (system)
   Genes: KQC44364.1
   Note: Included by getModelFromHomology

36. aspartate-semialdehyde dehydrogenase (r_0219), EC 1.2.1.11
   4-phospho-L-aspartate + H+ + NADPH => L-aspartate 4-semialdehyde + NADP(+) + phosphate  (system)
   Genes: KQC44820.1
   Note: Included by getModelFromHomology

37. 2-methylcitrate synthase (r_0028), EC 2.3.3.1
   water + oxaloacetate + propionyl-CoA => 2-methylcitrate + coenzyme A + H+  (system)
   Genes: KQC40623.1 or KQC41353.1 or KQC45267.1
   Note: Included by getModelFromHomology

38. citrate synthase (r_0300), EC 2.3.3.1, 2.3.3.16
   acetyl-CoA + water + oxaloacetate => citrate + coenzyme A + H+  (system)
   Genes: KQC40623.1 or KQC41353.1 or KQC45267.1
   Note: Included by getModelFromHomology

39. citrate to cis-aconitate(3-) (r_0302), EC 4.2.1.3
   citrate <=> cis-aconitate + water  (system)
   Genes: KQC42388.1 or KQC43149.1
   Note: Included by getModelFromHomology

40. cis-aconitate(3-) to isocitrate (r_0280), EC 4.2.1.3
   cis-aconitate + water <=> isocitrate  (system)
   Genes: KQC42388.1 or KQC43149.1
   Note: Included by getModelFromHomology

41. isocitrate dehydrogenase (NAD+) (r_0658), EC 1.1.1.41
   isocitrate + NAD => 2-oxoglutarate + carbon dioxide + NADH  (system)
   Genes: KQC41021.1 or (KQC41387.1 and KQC41021.1) or KQC41387.1 or KQC43295.1
   Note: Included by getModelFromHomology